A KEGG organism pathway
Organism: Staphylococcus aureus subsp. aureus LGA251 (MRSA) (Prokaryotes > Bacteria > Bacilli > Staphylococcus)
Projected from a reference pathway through KEGG orthologs, so not all of it need apply to this organism.

[Reactions]
  Malonyl-CoA + Acyl-carrier protein => Malonyl-[acyl-carrier protein]. Malonyl-CoA + Acyl-carrier protein <=> CoA + Malonyl-[acyl-carrier protein] (R01626, EC 2.3.1.39). Catalysed by [acyl-carrier-protein] S-malonyltransferase: fabD (SARLGA251_11410).
  Apo-[acyl-carrier protein] => Acyl-carrier protein. CoA + Apo-[acyl-carrier protein] <=> Adenosine 3',5'-bisphosphate + Acyl-carrier protein (R01625, EC 2.7.8.7). Catalysed by holo-[acyl-carrier protein] synthase: acpS (SARLGA251_18740).

[Other genes on the map]
  acpP (SARLGA251_11430): acyl carrier protein [K02078]

The pathway described above: Mycolic acid biosynthesis - Staphylococcus aureus subsp. aureus LGA251 (MRSA)
KEGG pathway suf00074
Class: Metabolism > Lipid metabolism
